One subsystem of Ps_carveme (anteakorade/fuso), a genome-scale metabolic model of an organism or community that the file does not name: 6 reactions and 4 genes.
The model file names no subsystems; reactions are grouped by the subsystem or pathway that their identifiers have in BiGG, VMH, KEGG or MetaCyc, so a group may be only a fragment of its pathway.

- CoA + S Succinyldihydrolipoamide => Dihydrolipoamide + Succinyl-CoA in the cytosol. Oxoglutarate dehydrogenase (dihydrolipoamide S-succinyltransferase) (EC 2.3.1.61), no gene assigned.
- Acetyl-CoA + H2O + Oxaloacetate => Citrate + CoA + H+ in the cytosol. Citrate synthase (EC 2.3.3.1, 2.3.3.16, 2.3.3.3), encoded by EFM64741_1 or WP_007788423.1.
- Citrate <=> Cis-Aconitate + H2O in the cytosol. Aconitase (half-reaction A, Citrate hydro-lyase) (EC 4.2.1.3), encoded by EFM64712_1.
- Cis-Aconitate + H2O <=> Isocitrate in the cytosol. Aconitase (half-reaction B, Isocitrate hydro-lyase) (EC 4.2.1.3), encoded by EFM64712_1.
- Isocitrate + NADP+ <=> 2-Oxoglutarate + CO2 + NADPH in the cytosol. Isocitrate dehydrogenase (NADP) (EC 1.1.1.42), encoded by WP_007789508.1.
- 2-Oxoglutarate + CoA + 2 Oxidized ferredoxin => CO2 + 2 Reduced ferredoxin + H+ + Succinyl-CoA in the cytosol. MNXR84838, no gene assigned.

Subsystem: Citric Acid Cycle